v1 (niazchebuet/mazie_CH): D-Alanine metabolism
Organism: Zea mays
4 reactions and 4 genes.
The model file names no subsystems; reactions are grouped by the subsystem or pathway that their identifiers have in BiGG, VMH, KEGG or MetaCyc, so a group may be only a fragment of its pathway.

- L-Alanine <-> D-Alanine in the  Bundle sheath cytosol. alanine racemase, encoded by LOC100381560 or GRMZM5G895400 or LOC100381560 or LOC100278208 or GRMZM5G895400 or LOC100278208.
- ATP + 2 D-Alanine <-> ADP + Orthophosphate + D-Ala-D-Ala in the  Bundle sheath cytosol. D-alanine D-alanine ligase (ADP-forming), encoded by LOC100383342.
- L-Alanine <-> D-Alanine in the  Mesophyll cytosol. alanine racemase, encoded by LOC100381560 or GRMZM5G895400 or LOC100381560 or LOC100278208 or GRMZM5G895400 or LOC100278208.
- ATP + 2 D-Alanine <-> ADP + Orthophosphate + D-Ala-D-Ala in the  Mesophyll cytosol. D-alanine D-alanine ligase (ADP-forming), encoded by LOC100383342.

Genes: LOC100381560, GRMZM5G895400, LOC100278208, LOC100383342